One subsystem of XR_BF (itsamit/BovineGut), a genome-scale metabolic model of an organism or community that the file does not name: 13 reactions and 5 genes.
The model file names no subsystems; reactions are grouped by the subsystem or pathway that their identifiers have in BiGG, VMH, KEGG or MetaCyc, so a group may be only a fragment of its pathway.

1. rxn04723, EC 1.2.1.-
   3-Methylsalicylaldehyde + H2O + NAD ⇌ 3-Methylsalicylate + NADH + 2 H+  (c0bf)
   Genes: fig|6666666.1032887.peg.18

2. rxn04712, EC 4.1.99.-
   2-Methylnaphthalene + Fumarate → Naphthyl-2-methyl-succinic acid  (c0bf)
   Genes: fig|6666666.1032887.peg.1271

3. 2 naphthylmethanol NAD plus oxidoreductase, EC 1.1.1.1
   (2-Naphthyl)methanol + NAD ⇌ NADH + H+ + 2-Naphthaldehyde  (c0bf)
   Genes: fig|6666666.1032887.peg.3597 or fig|6666666.1032887.peg.578

4. rxn04737, EC 1.2.1.-
   2-Naphthaldehyde + H2O + NAD ⇌ 2-Naphthoic acid + NADH + 2 H+  (c0bf)
   Genes: fig|6666666.1032887.peg.18

5. salicylaldehyde:NAD+ oxidoreductase, EC 1.2.1.-, 1.2.1.65
   Salicylaldehyde + H2O + NAD ⇌ SALC + NADH + 2 H+  (c0bf)
   Genes: fig|6666666.1032887.peg.18

6. 1 hydroxymethylnaphthalene NAD plus oxidoreductase, EC 1.1.1.1
   1-Naphthalenemethanol + NAD ⇌ NADH + H+ + 1-Naphthaldehyde  (c0bf)
   Genes: fig|6666666.1032887.peg.578 or fig|6666666.1032887.peg.3597

7. rxn04727, EC 1.2.1.-
   1-Naphthaldehyde + H2O + NAD ⇌ 1-Naphthoic acid + NADH + 2 H+  (c0bf)
   Genes: fig|6666666.1032887.peg.18

8. rxn04744, EC 1.2.1.-
   4-Hydroxymethylsalicylaldehyde + H2O + NAD ⇌ 4-Hydroxymethylsalicylate + NADH + 2 H+  (c0bf)
   Genes: fig|6666666.1032887.peg.18

9. rxn04723, EC 1.2.1.-
   3-Methylsalicylaldehyde + H2O + NAD ⇌ 3-Methylsalicylate + NADH + 2 H+  (c0pr)
   Genes: fig|6666666.670881.peg.47

10. rxn04737, EC 1.2.1.-
   2-Naphthaldehyde + H2O + NAD ⇌ 2-Naphthoic acid + NADH + 2 H+  (c0pr)
   Genes: fig|6666666.670881.peg.47

11. rxn04727, EC 1.2.1.-
   1-Naphthaldehyde + H2O + NAD ⇌ 1-Naphthoic acid + NADH + 2 H+  (c0pr)
   Genes: fig|6666666.670881.peg.47

12. salicylaldehyde:NAD+ oxidoreductase, EC 1.2.1.-, 1.2.1.65
   Salicylaldehyde + H2O + NAD ⇌ SALC + NADH + 2 H+  (c0pr)
   Genes: fig|6666666.670881.peg.47

13. rxn04744, EC 1.2.1.-
   4-Hydroxymethylsalicylaldehyde + H2O + NAD ⇌ 4-Hydroxymethylsalicylate + NADH + 2 H+  (c0pr)
   Genes: fig|6666666.670881.peg.47

Genes: fig|6666666.1032887.peg.18, fig|6666666.1032887.peg.1271, fig|6666666.1032887.peg.3597, fig|6666666.1032887.peg.578, fig|6666666.670881.peg.47

Subsystem: Naphthalene degradation